Pantothenate and CoA biosynthesis in an organism or community that the file does not name
Subsystem of bin69.mdl (vicru93/Community-scale-metabolic-modelling-in-AD), a genome-scale metabolic model of an organism or community that the file does not name. It holds 3 reactions and 3 genes.
The model file names no subsystems; reactions are grouped by the subsystem or pathway that their identifiers have in BiGG, VMH, KEGG or MetaCyc, so a group may be only a fragment of its pathway.

- NADPH + H+ + ALCTT <=> NADP + 2,3-Dihydroxy-isovalerate in the cytosol. 2,3-Dihydroxy-3-methylbutanoate:NADP+ oxidoreductase (isomerizing) (EC 1.1.1.86), encoded by bin69.fa_assembly.RAST.CDS.1567.
- 2,3-Dihydroxy-isovalerate => H2O + 3-Methyl-2-oxobutanoate in the cytosol. 2,3-Dihydroxy-3-methylbutanoate hydro-lyase (EC 4.2.1.9), encoded by bin69.fa_assembly.RAST.CDS.461_mRNA and bin69.fa_assembly.RAST.CDS.461.
- CoA + apo-ACP => Adenosine 3-5-bisphosphate + ACP in the cytosol. CoA:apo-[acyl-carrier-protein] pantetheinephosphotransferase (EC 2.7.8.-, 2.7.8.7), no gene assigned.

Genes: bin69.fa_assembly.RAST.CDS.461_mRNA, bin69.fa_assembly.RAST.CDS.461, bin69.fa_assembly.RAST.CDS.1567